EMBL GEMs Sporobacter termitidis DSM 10068: Murein Recycling
Organism: Sporobacter termitidis DSM 10068
12 reactions and 9 genes.
The model file names no subsystems; reactions are grouped by the subsystem or pathway that their identifiers have in BiGG, VMH, KEGG or MetaCyc, so a group may be only a fragment of its pathway.

1. D-alanine-D-alanine dipeptidase (ALAALAD), EC 3.4.13.22
   D-Alanyl-D-alanine + H2O => 2 D-Alanine  (cytosol)
   Genes: WP_073081025.1

2. L-alanyl-gamma-L-glutamate peptidase (LALGP), EC 3.4.13.18
   L-alanine-L-glutamate + H2O => L-Alanine + L-Glutamate  (cytosol)
   Genes: WP_073082050.1

3. Murein D,D-endopeptidase (murein4px4px4p) (periplasm) (MDDEP4pp)
   H2O + Three disacharide linked murein units (tetrapeptide crosslinked tetrapeptide (A2pm->D-ala) & tetrapeptide corsslinked tetrapeptide (A2pm->D-ala)) (middle of chain) => Three disacharide linked murein units (tetrapeptide crosslinked tetrapeptide (A2pm->D-ala), one uncrosslinked tetrapaptide) (middle of chain)  (periplasm)

4. Murein lytic transglycosylase (murein4px4p4p) (periplasm) (MLTGY4pp)
   Three disacharide linked murein units (tetrapeptide crosslinked tetrapeptide (A2pm->D-ala), one uncrosslinked tetrapaptide) (middle of chain) => N-Acetyl-D-glucosamine(anhydrous)N-Acetylmuramyl-tetrapeptide + Two disacharide linked murein units, tetrapeptide corsslinked tetrapeptide (A2pm->D-ala) (middle of chain)  (periplasm)
   Genes: WP_073075943.1

5. N-Acetyl-D-glucosamine(anhydrous)N-Acetylmuramyl-tetrapeptide amidase (periplasm) (AGM4PApp)
   N-Acetyl-D-glucosamine(anhydrous)N-Acetylmuramyl-tetrapeptide + H2O => L-alanine-D-glutamate-meso-2,6-diaminoheptanedioate-D-alanine + N-Acetyl-D-glucosamine(anhydrous)N-Acetylmuramic acid  (periplasm)
   Genes: WP_073077121.1

6. Murein D,D-endopeptidase (murein4px4p) (periplasm) (MDDEP1pp)
   H2O + Two disacharide linked murein units, tetrapeptide corsslinked tetrapeptide (A2pm->D-ala) (middle of chain) => Two linked disacharide tetrapeptide murein units (uncrosslinked, middle of chain)  (periplasm)

7. Murein lytic transglycosylase (murein4p4p) (periplasm) (MLTGY1pp)
   Two linked disacharide tetrapeptide murein units (uncrosslinked, middle of chain) => 2 N-Acetyl-D-glucosamine(anhydrous)N-Acetylmuramyl-tetrapeptide  (periplasm)
   Genes: WP_073075943.1

8. Murein L,D-endopeptidase (murein3px3p) (periplasm) (MLDEP1pp)
   H2O + Two disacharide linked murein units, tripeptide crosslinked tripeptide (A2pm->A2pm) (middle of chain) => Two linked disacharide tripeptide murein units (uncrosslinked, middle of chain)  (periplasm)
   Genes: WP_073075652.1 or WP_073075758.1 or WP_073076108.1 or WP_073078848.1 or WP_084726555.1

9. Murein lytic transglycosylase (murein3p3p) (periplasm) (MLTGY3pp)
   Two linked disacharide tripeptide murein units (uncrosslinked, middle of chain) => 2 N-Acetyl-D-glucosamine(anhydrous)N-Acetylmuramyl-tripeptide  (periplasm)
   Genes: WP_073075943.1

10. N-Acetyl-D-glucosamine(anhydrous)N-Acetylmuramyl-tripeptide amidase (periplasm) (AGM3PApp)
   N-Acetyl-D-glucosamine(anhydrous)N-Acetylmuramyl-tripeptide + H2O => L-alanine-D-glutamate-meso-2,6-diaminoheptanedioate + N-Acetyl-D-glucosamine(anhydrous)N-Acetylmuramic acid  (periplasm)
   Genes: WP_073077121.1

11. Murein L,D-endopeptidase (murein5px3p) (periplasm) (MLDEP2pp)
   H2O + Two disacharide linked murein units, pentapeptide corsslinked tripeptide (A2pm->A2pm) (middle of chain) => Two linked disacharide pentapeptide and tripeptide murein units (uncrosslinked, middle of chain)  (periplasm)
   Genes: WP_073075652.1 or WP_073075758.1 or WP_073076108.1 or WP_073078848.1 or WP_084726555.1

12. Murein lytic transglycosylase (murein4p3p) (periplasm) (MLTGY2pp)
   Two linked disacharide tetrapeptide and tripeptide murein units (uncrosslinked, middle of chain) => N-Acetyl-D-glucosamine(anhydrous)N-Acetylmuramyl-tripeptide + N-Acetyl-D-glucosamine(anhydrous)N-Acetylmuramyl-tetrapeptide  (periplasm)
   Genes: WP_073075943.1

Genes: WP_073077121.1, WP_073081025.1, WP_073082050.1, WP_073075652.1, WP_073075758.1, WP_073076108.1, WP_073078848.1, WP_084726555.1, WP_073075943.1